Reactions with no subsystem in Saccharomyces cerevisiae S288C (part 77 of 132)
Subsystem of modelSCE_Amylase (edkerk/pcSecYeastSpecies), a genome-scale metabolic model of Saccharomyces cerevisiae S288C. It holds 21266 reactions and 874 genes.

15257. YGR192C Misfolding (YGR192C_degradation_misfolding_c)
   YGR192C_misfolding -> YGR192C_subunit  (cytoplasm)

15258. r_YGR192C_subunit_degradation
   431 H2O + 431 ATP + YGR192C_subunit -> 431 H+ + 431 phosphate + 15 L-glutamate + 8 L-methionine + 32 L-alanine + 5 L-glutamine + 431 ADP + 24 L-aspartate + 26 L-glycine + 11 L-arginine + 13 L-asparagine + 26 L-serine + 2 L-cysteine + 8 L-histidine + 19 L-isoleucine + 12 L-proline + 24 L-threonine + 3 L-tryptophan + 11 L-tyrosine + 21 L-leucine + 26 L-lysine + 10 L-phenylalanine + 37 L-valine  (cytoplasm)

15259. YGR194C folding into c (YGR194C_folding_c)
   YGR194C_peptide -> YGR194C_folding  (cytoplasm)

15260. YGR194C Misfolding (YGR194C_misfold_c)
   YGR194C_folding -> YGR194C_misfolding  (cytoplasm)

15261. YGR194C Misfolding (YGR194C_degradation_misfolding_c)
   YGR194C_misfolding -> YGR194C_subunit  (cytoplasm)

15262. r_YGR194C_subunit_degradation
   780 H2O + 780 ATP + YGR194C_subunit -> 780 H+ + 780 phosphate + 43 L-glutamate + 15 L-methionine + 33 L-alanine + 22 L-glutamine + 780 ADP + 34 L-aspartate + 26 L-glycine + 26 L-arginine + 36 L-asparagine + 50 L-serine + 15 L-cysteine + 16 L-histidine + 33 L-isoleucine + 25 L-proline + 31 L-threonine + 7 L-tryptophan + 22 L-tyrosine + 61 L-leucine + 46 L-lysine + 24 L-phenylalanine + 36 L-valine  (cytoplasm)

15263. YGR202C folding into c (YGR202C_folding_c)
   YGR202C_peptide -> YGR202C_folding  (cytoplasm)

15264. YGR202C Misfolding (YGR202C_misfold_c)
   YGR202C_folding -> YGR202C_misfolding  (cytoplasm)

15265. YGR202C Misfolding (YGR202C_degradation_misfolding_c)
   YGR202C_misfolding -> YGR202C_subunit  (cytoplasm)

15266. r_YGR202C_subunit_degradation
   551 H2O + 551 ATP + YGR202C_subunit -> 551 H+ + 551 phosphate + 34 L-glutamate + 5 L-methionine + 16 L-alanine + 17 L-glutamine + 551 ADP + 35 L-aspartate + 13 L-glycine + 28 L-arginine + 38 L-asparagine + 27 L-serine + 4 L-cysteine + 7 L-histidine + 17 L-isoleucine + 19 L-proline + 34 L-threonine + 3 L-tryptophan + 11 L-tyrosine + 37 L-leucine + 47 L-lysine + 19 L-phenylalanine + 14 L-valine  (cytoplasm)

15267. YGR204W folding into c (YGR204W_folding_c)
   YGR204W_peptide -> YGR204W_folding  (cytoplasm)

15268. YGR204W Misfolding (YGR204W_misfold_c)
   YGR204W_folding -> YGR204W_misfolding  (cytoplasm)

15269. YGR204W Misfolding (YGR204W_degradation_misfolding_c)
   YGR204W_misfolding -> YGR204W_subunit  (cytoplasm)

15270. r_YGR204W_subunit_degradation
   1229 H2O + 1229 ATP + YGR204W_subunit -> 1229 H+ + 1229 phosphate + 55 L-glutamate + 20 L-methionine + 91 L-alanine + 35 L-glutamine + 1229 ADP + 52 L-aspartate + 79 L-glycine + 41 L-arginine + 43 L-asparagine + 45 L-serine + 7 L-cysteine + 22 L-histidine + 72 L-isoleucine + 54 L-proline + 64 L-threonine + 2 L-tryptophan + 21 L-tyrosine + 77 L-leucine + 59 L-lysine + 32 L-phenylalanine + 76 L-valine  (cytoplasm)

15271. YGR209C_Post_translation_PSTA_sec_RAC_complex
   YGR209C_peptide -> YGR209C_translocate_1  (cytoplasm)

15272. YGR209C_Post_translation_PSTA_sec_Ssa1_Ydj1_Snl1_complex
   H2O + ATP + YGR209C_translocate_1 -> H+ + phosphate + ADP + YGR209C_translocate_2  (cytoplasm)

15273. YGR209C_Post_translation_PSTA_sec_SEC61SEC63C_complex
   YGR209C_translocate_2 -> YGR209C_translocate_3  (cytoplasm)

15274. YGR216C_Post_translation_PSTB_sec_Sgt2_Get4_Get5_complex
   YGR216C_peptide -> YGR216C_translocate_1  (cytoplasm)

15275. YGR216C_Post_translation_PSTB_sec_Get3_complex
   H2O + ATP + YGR216C_translocate_1 -> H+ + phosphate + ADP + YGR216C_translocate_2  (cytoplasm)

15276. YGR227W_Post_translation_PSTA_sec_RAC_complex
   YGR227W_peptide -> YGR227W_translocate_1  (cytoplasm)

15277. YGR227W_Post_translation_PSTA_sec_Ssa1_Ydj1_Snl1_complex
   H2O + ATP + YGR227W_translocate_1 -> H+ + phosphate + ADP + YGR227W_translocate_2  (cytoplasm)

15278. YGR227W_Post_translation_PSTA_sec_SEC61SEC63C_complex
   YGR227W_translocate_2 -> YGR227W_translocate_3  (cytoplasm)

15279. YGR234W folding into c (YGR234W_folding_c)
   YGR234W_peptide -> YGR234W_folding  (cytoplasm)

15280. YGR234W Misfolding (YGR234W_misfold_c)
   YGR234W_folding -> YGR234W_misfolding  (cytoplasm)

15281. YGR234W Misfolding (YGR234W_degradation_misfolding_c)
   YGR234W_misfolding -> YGR234W_subunit  (cytoplasm)

15282. r_YGR234W_subunit_degradation
   518 H2O + 518 ATP + YGR234W_subunit -> 518 H+ + 518 phosphate + 33 L-glutamate + 11 L-methionine + 39 L-alanine + 16 L-glutamine + 518 ADP + 18 L-aspartate + 19 L-glycine + 10 L-arginine + 17 L-asparagine + 17 L-serine + 4 L-cysteine + 15 L-histidine + 30 L-isoleucine + 21 L-proline + 24 L-threonine + 4 L-tryptophan + 14 L-tyrosine + 36 L-leucine + 31 L-lysine + 13 L-phenylalanine + 28 L-valine  (cytoplasm)

15283. YGR240C folding into c (YGR240C_folding_c)
   YGR240C_peptide -> YGR240C_folding  (cytoplasm)

15284. YGR240C Misfolding (YGR240C_misfold_c)
   YGR240C_folding -> YGR240C_misfolding  (cytoplasm)

15285. YGR240C Misfolding (YGR240C_degradation_misfolding_c)
   YGR240C_misfolding -> YGR240C_subunit  (cytoplasm)

15286. r_YGR240C_subunit_degradation
   1283 H2O + 1283 ATP + YGR240C_subunit -> 1283 H+ + 1283 phosphate + 67 L-glutamate + 15 L-methionine + 86 L-alanine + 28 L-glutamine + 1283 ADP + 59 L-aspartate + 82 L-glycine + 49 L-arginine + 45 L-asparagine + 76 L-serine + 12 L-cysteine + 23 L-histidine + 62 L-isoleucine + 28 L-proline + 63 L-threonine + 12 L-tryptophan + 21 L-tyrosine + 86 L-leucine + 63 L-lysine + 40 L-phenylalanine + 71 L-valine  (cytoplasm)

15287. YGR247W_Post_translation_PSTA_sec_RAC_complex
   YGR247W_peptide -> YGR247W_translocate_1  (cytoplasm)

15288. YGR247W_Post_translation_PSTA_sec_Ssa1_Ydj1_Snl1_complex
   H2O + ATP + YGR247W_translocate_1 -> H+ + phosphate + ADP + YGR247W_translocate_2  (cytoplasm)

15289. YGR247W_Post_translation_PSTA_sec_SEC61SEC63C_complex
   YGR247W_translocate_2 -> YGR247W_translocate_3  (cytoplasm)

15290. YGR248W folding into c (YGR248W_folding_c)
   YGR248W_peptide -> YGR248W_folding  (cytoplasm)

15291. YGR248W Misfolding (YGR248W_misfold_c)
   YGR248W_folding -> YGR248W_misfolding  (cytoplasm)

15292. YGR248W Misfolding (YGR248W_degradation_misfolding_c)
   YGR248W_misfolding -> YGR248W_subunit  (cytoplasm)

15293. r_YGR248W_subunit_degradation
   331 H2O + 331 ATP + YGR248W_subunit -> 331 H+ + 331 phosphate + 20 L-glutamate + 7 L-methionine + 18 L-alanine + 8 L-glutamine + 331 ADP + 13 L-aspartate + 17 L-glycine + 7 L-arginine + 15 L-asparagine + 15 L-serine + 6 L-cysteine + 5 L-histidine + 15 L-isoleucine + 12 L-proline + 10 L-threonine + 4 L-tryptophan + 5 L-tyrosine + 26 L-leucine + 18 L-lysine + 15 L-phenylalanine + 20 L-valine  (cytoplasm)

15294. YGR254W folding into c (YGR254W_folding_c)
   YGR254W_peptide -> YGR254W_folding  (cytoplasm)

15295. YGR254W Misfolding (YGR254W_misfold_c)
   YGR254W_folding -> YGR254W_misfolding  (cytoplasm)

15296. YGR254W Misfolding (YGR254W_degradation_misfolding_c)
   YGR254W_misfolding -> YGR254W_subunit  (cytoplasm)

15297. r_YGR254W_subunit_degradation
   568 H2O + 568 ATP + YGR254W_subunit -> 568 H+ + 568 phosphate + 25 L-glutamate + 7 L-methionine + 55 L-alanine + 9 L-glutamine + 568 ADP + 31 L-aspartate + 37 L-glycine + 14 L-arginine + 19 L-asparagine + 31 L-serine + L-cysteine + 11 L-histidine + 23 L-isoleucine + 15 L-proline + 20 L-threonine + 5 L-tryptophan + 9 L-tyrosine + 40 L-leucine + 37 L-lysine + 16 L-phenylalanine + 33 L-valine  (cytoplasm)

15298. YGR256W folding into c (YGR256W_folding_c)
   YGR256W_peptide -> YGR256W_folding  (cytoplasm)

15299. YGR256W Misfolding (YGR256W_misfold_c)
   YGR256W_folding -> YGR256W_misfolding  (cytoplasm)

15300. YGR256W Misfolding (YGR256W_degradation_misfolding_c)
   YGR256W_misfolding -> YGR256W_subunit  (cytoplasm)

15301. r_YGR256W_subunit_degradation
   639 H2O + 639 ATP + YGR256W_subunit -> 639 H+ + 639 phosphate + 25 L-glutamate + 12 L-methionine + 51 L-alanine + 13 L-glutamine + 639 ADP + 32 L-aspartate + 46 L-glycine + 24 L-arginine + 18 L-asparagine + 28 L-serine + 6 L-cysteine + 11 L-histidine + 40 L-isoleucine + 20 L-proline + 23 L-threonine + 8 L-tryptophan + 15 L-tyrosine + 43 L-leucine + 32 L-lysine + 21 L-phenylalanine + 25 L-valine  (cytoplasm)

15302. YGR260W_Post_translation_PSTA_sec_RAC_complex
   YGR260W_peptide -> YGR260W_translocate_1  (cytoplasm)

15303. YGR260W_Post_translation_PSTA_sec_Ssa1_Ydj1_Snl1_complex
   H2O + ATP + YGR260W_translocate_1 -> H+ + phosphate + ADP + YGR260W_translocate_2  (cytoplasm)

15304. YGR260W_Post_translation_PSTA_sec_SEC61SEC63C_complex
   YGR260W_translocate_2 -> YGR260W_translocate_3  (cytoplasm)

15305. YGR264C folding into c (YGR264C_folding_c)
   YGR264C_peptide -> YGR264C_folding  (cytoplasm)

15306. YGR264C Misfolding (YGR264C_misfold_c)
   YGR264C_folding -> YGR264C_misfolding  (cytoplasm)

15307. YGR264C Misfolding (YGR264C_degradation_misfolding_c)
   YGR264C_misfolding -> YGR264C_subunit  (cytoplasm)

15308. r_YGR264C_subunit_degradation
   976 H2O + 976 ATP + YGR264C_subunit -> 976 H+ + 976 phosphate + 51 L-glutamate + 11 L-methionine + 47 L-alanine + 27 L-glutamine + 976 ADP + 45 L-aspartate + 37 L-glycine + 24 L-arginine + 54 L-asparagine + 54 L-serine + 10 L-cysteine + 22 L-histidine + 41 L-isoleucine + 34 L-proline + 32 L-threonine + 13 L-tryptophan + 35 L-tyrosine + 75 L-leucine + 62 L-lysine + 32 L-phenylalanine + 46 L-valine  (cytoplasm)

15309. YGR277C folding into c (YGR277C_folding_c)
   YGR277C_peptide -> YGR277C_folding  (cytoplasm)

15310. YGR277C Misfolding (YGR277C_misfold_c)
   YGR277C_folding -> YGR277C_misfolding  (cytoplasm)

15311. YGR277C Misfolding (YGR277C_degradation_misfolding_c)
   YGR277C_misfolding -> YGR277C_subunit  (cytoplasm)

15312. r_YGR277C_subunit_degradation
   396 H2O + 396 ATP + YGR277C_subunit -> 396 H+ + 396 phosphate + 25 L-glutamate + 6 L-methionine + 8 L-alanine + 13 L-glutamine + 396 ADP + 12 L-aspartate + 19 L-glycine + 13 L-arginine + 12 L-asparagine + 23 L-serine + 8 L-cysteine + 11 L-histidine + 25 L-isoleucine + 16 L-proline + 20 L-threonine + 3 L-tryptophan + 7 L-tyrosine + 33 L-leucine + 17 L-lysine + 10 L-phenylalanine + 25 L-valine  (cytoplasm)

15313. YGR282C signal peptide recognition (YGR282C_co_translation_TC_sec_SRPC_complex)
   YGR282C_peptide -> YGR282C_translocate_1  (cytoplasm)

15314. YGR282C signal peptide recognition (YGR282C_co_translation_TC_sec_SRC_complex)
   YGR282C_translocate_1 -> YGR282C_translocate_2  (cytoplasm)

15315. Biding of YGR282C-SRPC-SRC to the translocator SEC61C SRCPC and SRC dissociation (YGR282C_co_translation_TC_sec_SEC61C_complex)
   2 H2O + 2 GTP + YGR282C_translocate_2 -> H+ + 2 phosphate + 2 GDP + YGR282C_translocate_3  (cytoplasm)

15316. Biding of YGR282C-SRPC-SRC to the translocator SEC61C alternative SRCPC and SRC dissociation (YGR282C_co_translation_TC_sec_SSH1C_complex)
   2 H2O + 2 GTP + YGR282C_translocate_2 -> H+ + 2 phosphate + 2 GDP + YGR282C_translocate_3  (cytoplasm)

15317. YGR289C_Post_translation_PSTA_sec_RAC_complex
   YGR289C_peptide -> YGR289C_translocate_1  (cytoplasm)

15318. YGR289C_Post_translation_PSTA_sec_Ssa1_Ydj1_Snl1_complex
   H2O + ATP + YGR289C_translocate_1 -> H+ + phosphate + ADP + YGR289C_translocate_2  (cytoplasm)

15319. YGR289C_Post_translation_PSTA_sec_SEC61SEC63C_complex
   YGR289C_translocate_2 -> YGR289C_translocate_3  (cytoplasm)

15320. YGR292W_Post_translation_PSTA_sec_RAC_complex
   YGR292W_peptide -> YGR292W_translocate_1  (cytoplasm)

15321. YGR292W_Post_translation_PSTA_sec_Ssa1_Ydj1_Snl1_complex
   H2O + ATP + YGR292W_translocate_1 -> H+ + phosphate + ADP + YGR292W_translocate_2  (cytoplasm)

15322. YGR292W_Post_translation_PSTA_sec_SEC61SEC63C_complex
   YGR292W_translocate_2 -> YGR292W_translocate_3  (cytoplasm)

15323. YHL003C_Post_translation_PSTA_sec_RAC_complex
   YHL003C_peptide -> YHL003C_translocate_1  (cytoplasm)

15324. YHL003C_Post_translation_PSTA_sec_Ssa1_Ydj1_Snl1_complex
   H2O + ATP + YHL003C_translocate_1 -> H+ + phosphate + ADP + YHL003C_translocate_2  (cytoplasm)

15325. YHL003C_Post_translation_PSTA_sec_SEC61SEC63C_complex
   YHL003C_translocate_2 -> YHL003C_translocate_3  (cytoplasm)

15326. YHL011C folding into c (YHL011C_folding_c)
   YHL011C_peptide -> YHL011C_folding  (cytoplasm)

15327. YHL011C Misfolding (YHL011C_misfold_c)
   YHL011C_folding -> YHL011C_misfolding  (cytoplasm)

15328. YHL011C Misfolding (YHL011C_degradation_misfolding_c)
   YHL011C_misfolding -> YHL011C_subunit  (cytoplasm)

15329. r_YHL011C_subunit_degradation
   416 H2O + 416 ATP + YHL011C_subunit -> 416 H+ + 416 phosphate + 15 L-glutamate + 9 L-methionine + 31 L-alanine + 6 L-glutamine + 416 ADP + 23 L-aspartate + 15 L-glycine + 21 L-arginine + 16 L-asparagine + 23 L-serine + 5 L-cysteine + 6 L-histidine + 32 L-isoleucine + 12 L-proline + 17 L-threonine + 6 L-tyrosine + 30 L-leucine + 20 L-lysine + 8 L-phenylalanine + 26 L-valine  (cytoplasm)

15330. YHL012W folding into c (YHL012W_folding_c)
   YHL012W_peptide -> YHL012W_folding  (cytoplasm)

15331. YHL012W Misfolding (YHL012W_misfold_c)
   YHL012W_folding -> YHL012W_misfolding  (cytoplasm)

15332. YHL012W Misfolding (YHL012W_degradation_misfolding_c)
   YHL012W_misfolding -> YHL012W_subunit  (cytoplasm)

15333. r_YHL012W_subunit_degradation
   640 H2O + 640 ATP + YHL012W_subunit -> 640 H+ + 640 phosphate + 34 L-glutamate + 8 L-methionine + 10 L-alanine + 13 L-glutamine + 640 ADP + 30 L-aspartate + 26 L-glycine + 16 L-arginine + 37 L-asparagine + 38 L-serine + 8 L-cysteine + 9 L-histidine + 43 L-isoleucine + 16 L-proline + 30 L-threonine + 4 L-tryptophan + 15 L-tyrosine + 61 L-leucine + 33 L-lysine + 26 L-phenylalanine + 37 L-valine  (cytoplasm)

15334. YHL016C signal peptide recognition (YHL016C_co_translation_TC_sec_SRPC_complex)
   YHL016C_peptide -> YHL016C_translocate_1  (cytoplasm)

15335. YHL016C signal peptide recognition (YHL016C_co_translation_TC_sec_SRC_complex)
   YHL016C_translocate_1 -> YHL016C_translocate_2  (cytoplasm)

15336. Biding of YHL016C-SRPC-SRC to the translocator SEC61C SRCPC and SRC dissociation (YHL016C_co_translation_TC_sec_SEC61C_complex)
   2 H2O + 2 GTP + YHL016C_translocate_2 -> H+ + 2 phosphate + 2 GDP + YHL016C_translocate_3  (cytoplasm)

15337. Biding of YHL016C-SRPC-SRC to the translocator SEC61C alternative SRCPC and SRC dissociation (YHL016C_co_translation_TC_sec_SSH1C_complex)
   2 H2O + 2 GTP + YHL016C_translocate_2 -> H+ + 2 phosphate + 2 GDP + YHL016C_translocate_3  (cytoplasm)

15338. YHL032C folding into c (YHL032C_folding_c)
   YHL032C_peptide -> YHL032C_folding  (cytoplasm)

15339. YHL032C Misfolding (YHL032C_misfold_c)
   YHL032C_folding -> YHL032C_misfolding  (cytoplasm)

15340. YHL032C Misfolding (YHL032C_degradation_misfolding_c)
   YHL032C_misfolding -> YHL032C_subunit  (cytoplasm)

15341. r_YHL032C_subunit_degradation
   921 H2O + 921 ATP + YHL032C_subunit -> 921 H+ + 921 phosphate + 42 L-glutamate + 18 L-methionine + 48 L-alanine + 30 L-glutamine + 921 ADP + 39 L-aspartate + 46 L-glycine + 37 L-arginine + 26 L-asparagine + 59 L-serine + 12 L-cysteine + 13 L-histidine + 39 L-isoleucine + 34 L-proline + 39 L-threonine + 17 L-tryptophan + 21 L-tyrosine + 65 L-leucine + 48 L-lysine + 31 L-phenylalanine + 46 L-valine  (cytoplasm)

15342. YHL036W_Post_translation_PSTA_sec_RAC_complex
   YHL036W_peptide -> YHL036W_translocate_1  (cytoplasm)

15343. YHL036W_Post_translation_PSTA_sec_Ssa1_Ydj1_Snl1_complex
   H2O + ATP + YHL036W_translocate_1 -> H+ + phosphate + ADP + YHL036W_translocate_2  (cytoplasm)

15344. YHL036W_Post_translation_PSTA_sec_SEC61SEC63C_complex
   YHL036W_translocate_2 -> YHL036W_translocate_3  (cytoplasm)

15345. YHR007C_Post_translation_PSTA_sec_RAC_complex
   YHR007C_peptide -> YHR007C_translocate_1  (cytoplasm)

15346. YHR007C_Post_translation_PSTA_sec_Ssa1_Ydj1_Snl1_complex
   H2O + ATP + YHR007C_translocate_1 -> H+ + phosphate + ADP + YHR007C_translocate_2  (cytoplasm)

15347. YHR007C_Post_translation_PSTA_sec_SEC61SEC63C_complex
   YHR007C_translocate_2 -> YHR007C_translocate_3  (cytoplasm)

15348. YHR013C folding into c (YHR013C_folding_c)
   YHR013C_peptide -> YHR013C_folding  (cytoplasm)

15349. YHR013C Misfolding (YHR013C_misfold_c)
   YHR013C_folding -> YHR013C_misfolding  (cytoplasm)

15350. YHR013C Misfolding (YHR013C_degradation_misfolding_c)
   YHR013C_misfolding -> YHR013C_subunit  (cytoplasm)

15351. r_YHR013C_subunit_degradation
   309 H2O + 309 ATP + YHR013C_subunit -> 309 H+ + 309 phosphate + 22 L-glutamate + 11 L-methionine + 14 L-alanine + 10 L-glutamine + 309 ADP + 20 L-aspartate + 8 L-glycine + 13 L-arginine + 16 L-asparagine + 11 L-serine + 2 L-cysteine + 7 L-histidine + 15 L-isoleucine + 8 L-proline + 13 L-threonine + L-tryptophan + 12 L-tyrosine + 28 L-leucine + 12 L-lysine + 4 L-phenylalanine + 12 L-valine  (cytoplasm)

15352. YHR018C folding into c (YHR018C_folding_c)
   YHR018C_peptide -> YHR018C_folding  (cytoplasm)

15353. YHR018C Misfolding (YHR018C_misfold_c)
   YHR018C_folding -> YHR018C_misfolding  (cytoplasm)

15354. YHR018C Misfolding (YHR018C_degradation_misfolding_c)
   YHR018C_misfolding -> YHR018C_subunit  (cytoplasm)

15355. r_YHR018C_subunit_degradation
   601 H2O + 601 ATP + YHR018C_subunit -> 601 H+ + 601 phosphate + 32 L-glutamate + 14 L-methionine + 31 L-alanine + 16 L-glutamine + 601 ADP + 34 L-aspartate + 39 L-glycine + 25 L-arginine + 14 L-asparagine + 27 L-serine + 4 L-cysteine + 13 L-histidine + 24 L-isoleucine + 12 L-proline + 32 L-threonine + 5 L-tryptophan + 16 L-tyrosine + 57 L-leucine + 27 L-lysine + 20 L-phenylalanine + 22 L-valine  (cytoplasm)

15356. YHR019C folding into c (YHR019C_folding_c)
   YHR019C_peptide -> YHR019C_folding  (cytoplasm)

15357. YHR019C Misfolding (YHR019C_misfold_c)
   YHR019C_folding -> YHR019C_misfolding  (cytoplasm)

15358. YHR019C Misfolding (YHR019C_degradation_misfolding_c)
   YHR019C_misfolding -> YHR019C_subunit  (cytoplasm)

15359. r_YHR019C_subunit_degradation
   720 H2O + 720 ATP + YHR019C_subunit -> 720 H+ + 720 phosphate + 44 L-glutamate + 12 L-methionine + 41 L-alanine + 24 L-glutamine + 720 ADP + 37 L-aspartate + 37 L-glycine + 27 L-arginine + 12 L-asparagine + 35 L-serine + 9 L-cysteine + 10 L-histidine + 28 L-isoleucine + 22 L-proline + 36 L-threonine + 4 L-tryptophan + 23 L-tyrosine + 54 L-leucine + 43 L-lysine + 22 L-phenylalanine + 35 L-valine  (cytoplasm)

15360. YHR020W folding into c (YHR020W_folding_c)
   YHR020W_peptide -> YHR020W_folding  (cytoplasm)

15361. YHR020W Misfolding (YHR020W_misfold_c)
   YHR020W_folding -> YHR020W_misfolding  (cytoplasm)

15362. YHR020W Misfolding (YHR020W_degradation_misfolding_c)
   YHR020W_misfolding -> YHR020W_subunit  (cytoplasm)

15363. r_YHR020W_subunit_degradation
   894 H2O + 894 ATP + YHR020W_subunit -> 894 H+ + 894 phosphate + 56 L-glutamate + 15 L-methionine + 54 L-alanine + 31 L-glutamine + 894 ADP + 38 L-aspartate + 39 L-glycine + 26 L-arginine + 25 L-asparagine + 47 L-serine + 9 L-cysteine + 13 L-histidine + 38 L-isoleucine + 37 L-proline + 33 L-threonine + 12 L-tryptophan + 21 L-tyrosine + 48 L-leucine + 60 L-lysine + 32 L-phenylalanine + 55 L-valine  (cytoplasm)

15364. YHR025W folding into c (YHR025W_folding_c)
   YHR025W_peptide -> YHR025W_folding  (cytoplasm)

15365. YHR025W Misfolding (YHR025W_misfold_c)
   YHR025W_folding -> YHR025W_misfolding  (cytoplasm)

15366. YHR025W Misfolding (YHR025W_degradation_misfolding_c)
   YHR025W_misfolding -> YHR025W_subunit  (cytoplasm)

15367. r_YHR025W_subunit_degradation
   464 H2O + 464 ATP + YHR025W_subunit -> 464 H+ + 464 phosphate + 20 L-glutamate + 8 L-methionine + 27 L-alanine + 14 L-glutamine + 464 ADP + 17 L-aspartate + 28 L-glycine + 17 L-arginine + 17 L-asparagine + 24 L-serine + 8 L-cysteine + 4 L-histidine + 24 L-isoleucine + 29 L-proline + 22 L-threonine + 2 L-tryptophan + 11 L-tyrosine + 40 L-leucine + 13 L-lysine + 10 L-phenylalanine + 23 L-valine  (cytoplasm)

15368. YHR026W folding into c (YHR026W_folding_c)
   YHR026W_peptide -> YHR026W_folding  (cytoplasm)

15369. YHR026W Misfolding (YHR026W_misfold_c)
   YHR026W_folding -> YHR026W_misfolding  (cytoplasm)

15370. YHR026W Misfolding (YHR026W_degradation_misfolding_c)
   YHR026W_misfolding -> YHR026W_subunit  (cytoplasm)

15371. r_YHR026W_subunit_degradation
   276 H2O + 276 ATP + YHR026W_subunit -> 276 H+ + 276 phosphate + 5 L-glutamate + 7 L-methionine + 21 L-alanine + L-glutamine + 276 ADP + 6 L-aspartate + 24 L-glycine + 3 L-arginine + 7 L-asparagine + 20 L-serine + 3 L-cysteine + 2 L-histidine + 25 L-isoleucine + 2 L-proline + 11 L-threonine + 3 L-tryptophan + 9 L-tyrosine + 25 L-leucine + 10 L-lysine + 13 L-phenylalanine + 17 L-valine  (cytoplasm)

15372. YHR039C_A_Post_translation_PSTA_sec_RAC_complex
   YHR039C_A_peptide -> YHR039C_A_translocate_1  (cytoplasm)

15373. YHR039C_A_Post_translation_PSTA_sec_Ssa1_Ydj1_Snl1_complex
   H2O + ATP + YHR039C_A_translocate_1 -> H+ + phosphate + ADP + YHR039C_A_translocate_2  (cytoplasm)

15374. YHR039C_A_Post_translation_PSTA_sec_SEC61SEC63C_complex
   YHR039C_A_translocate_2 -> YHR039C_A_translocate_3  (cytoplasm)

15375. YHR042W signal peptide recognition (YHR042W_co_translation_TC_sec_SRPC_complex)
   YHR042W_peptide -> YHR042W_translocate_1  (cytoplasm)

15376. YHR042W signal peptide recognition (YHR042W_co_translation_TC_sec_SRC_complex)
   YHR042W_translocate_1 -> YHR042W_translocate_2  (cytoplasm)

15377. Biding of YHR042W-SRPC-SRC to the translocator SEC61C SRCPC and SRC dissociation (YHR042W_co_translation_TC_sec_SEC61C_complex)
   2 H2O + 2 GTP + YHR042W_translocate_2 -> H+ + 2 phosphate + 2 GDP + YHR042W_translocate_3  (cytoplasm)

15378. Biding of YHR042W-SRPC-SRC to the translocator SEC61C alternative SRCPC and SRC dissociation (YHR042W_co_translation_TC_sec_SSH1C_complex)
   2 H2O + 2 GTP + YHR042W_translocate_2 -> H+ + 2 phosphate + 2 GDP + YHR042W_translocate_3  (cytoplasm)

15379. YHR044C folding into c (YHR044C_folding_c)
   YHR044C_peptide -> YHR044C_folding  (cytoplasm)

15380. YHR044C Misfolding (YHR044C_misfold_c)
   YHR044C_folding -> YHR044C_misfolding  (cytoplasm)

15381. YHR044C Misfolding (YHR044C_degradation_misfolding_c)
   YHR044C_misfolding -> YHR044C_subunit  (cytoplasm)

15382. r_YHR044C_subunit_degradation
   319 H2O + 319 ATP + YHR044C_subunit -> 319 H+ + 319 phosphate + 13 L-glutamate + 3 L-methionine + 19 L-alanine + 7 L-glutamine + 319 ADP + 21 L-aspartate + 17 L-glycine + 8 L-arginine + 9 L-asparagine + 15 L-serine + 3 L-cysteine + 3 L-histidine + 11 L-isoleucine + 10 L-proline + 17 L-threonine + 3 L-tryptophan + 8 L-tyrosine + 26 L-leucine + 20 L-lysine + 11 L-phenylalanine + 23 L-valine  (cytoplasm)

15383. YHR046C folding into c (YHR046C_folding_c)
   YHR046C_peptide -> YHR046C_folding  (cytoplasm)

15384. YHR046C Misfolding (YHR046C_misfold_c)
   YHR046C_folding -> YHR046C_misfolding  (cytoplasm)

15385. YHR046C Misfolding (YHR046C_degradation_misfolding_c)
   YHR046C_misfolding -> YHR046C_subunit  (cytoplasm)

15386. r_YHR046C_subunit_degradation
   383 H2O + 383 ATP + YHR046C_subunit -> 383 H+ + 383 phosphate + 16 L-glutamate + 8 L-methionine + 13 L-alanine + 6 L-glutamine + 383 ADP + 22 L-aspartate + 26 L-glycine + 7 L-arginine + 15 L-asparagine + 23 L-serine + 7 L-cysteine + 4 L-histidine + 20 L-isoleucine + 9 L-proline + 21 L-threonine + 6 L-tryptophan + 15 L-tyrosine + 20 L-leucine + 23 L-lysine + 11 L-phenylalanine + 24 L-valine  (cytoplasm)

15387. YHR063C folding into c (YHR063C_folding_c)
   YHR063C_peptide -> YHR063C_folding  (cytoplasm)

15388. YHR063C Misfolding (YHR063C_misfold_c)
   YHR063C_folding -> YHR063C_misfolding  (cytoplasm)

15389. YHR063C Misfolding (YHR063C_degradation_misfolding_c)
   YHR063C_misfolding -> YHR063C_subunit  (cytoplasm)

15390. r_YHR063C_subunit_degradation
   492 H2O + 492 ATP + YHR063C_subunit -> 492 H+ + 492 phosphate + 27 L-glutamate + 12 L-methionine + 22 L-alanine + 13 L-glutamine + 492 ADP + 17 L-aspartate + 21 L-glycine + 17 L-arginine + 28 L-asparagine + 21 L-serine + 9 L-cysteine + 7 L-histidine + 25 L-isoleucine + 16 L-proline + 23 L-threonine + 3 L-tryptophan + 13 L-tyrosine + 40 L-leucine + 24 L-lysine + 16 L-phenylalanine + 26 L-valine  (cytoplasm)

15391. YHR068W folding into c (YHR068W_folding_c)
   YHR068W_peptide -> YHR068W_folding  (cytoplasm)

15392. YHR068W Misfolding (YHR068W_misfold_c)
   YHR068W_folding -> YHR068W_misfolding  (cytoplasm)

15393. YHR068W Misfolding (YHR068W_degradation_misfolding_c)
   YHR068W_misfolding -> YHR068W_subunit  (cytoplasm)

15394. r_YHR068W_subunit_degradation
   503 H2O + 503 ATP + YHR068W_subunit -> 503 H+ + 503 phosphate + 24 L-glutamate + 16 L-methionine + 31 L-alanine + 10 L-glutamine + 503 ADP + 31 L-aspartate + 29 L-glycine + 13 L-arginine + 15 L-asparagine + 25 L-serine + 7 L-cysteine + 8 L-histidine + 30 L-isoleucine + 15 L-proline + 17 L-threonine + 5 L-tryptophan + 12 L-tyrosine + 29 L-leucine + 33 L-lysine + 13 L-phenylalanine + 25 L-valine  (cytoplasm)

15395. YHR072W_Post_translation_PSTA_sec_RAC_complex
   YHR072W_peptide -> YHR072W_translocate_1  (cytoplasm)

15396. YHR072W_Post_translation_PSTA_sec_Ssa1_Ydj1_Snl1_complex
   H2O + ATP + YHR072W_translocate_1 -> H+ + phosphate + ADP + YHR072W_translocate_2  (cytoplasm)

15397. YHR072W_Post_translation_PSTA_sec_SEC61SEC63C_complex
   YHR072W_translocate_2 -> YHR072W_translocate_3  (cytoplasm)

15398. YHR079C signal peptide recognition (YHR079C_co_translation_TC_sec_SRPC_complex)
   YHR079C_peptide -> YHR079C_translocate_1  (cytoplasm)

15399. YHR079C signal peptide recognition (YHR079C_co_translation_TC_sec_SRC_complex)
   YHR079C_translocate_1 -> YHR079C_translocate_2  (cytoplasm)

15400. Biding of YHR079C-SRPC-SRC to the translocator SEC61C SRCPC and SRC dissociation (YHR079C_co_translation_TC_sec_SEC61C_complex)
   2 H2O + 2 GTP + YHR079C_translocate_2 -> H+ + 2 phosphate + 2 GDP + YHR079C_translocate_3  (cytoplasm)

15401. Biding of YHR079C-SRPC-SRC to the translocator SEC61C alternative SRCPC and SRC dissociation (YHR079C_co_translation_TC_sec_SSH1C_complex)
   2 H2O + 2 GTP + YHR079C_translocate_2 -> H+ + 2 phosphate + 2 GDP + YHR079C_translocate_3  (cytoplasm)

15402. YHR092C_Post_translation_PSTA_sec_RAC_complex
   YHR092C_peptide -> YHR092C_translocate_1  (cytoplasm)

15403. YHR092C_Post_translation_PSTA_sec_Ssa1_Ydj1_Snl1_complex
   H2O + ATP + YHR092C_translocate_1 -> H+ + phosphate + ADP + YHR092C_translocate_2  (cytoplasm)

15404. YHR092C_Post_translation_PSTA_sec_SEC61SEC63C_complex
   YHR092C_translocate_2 -> YHR092C_translocate_3  (cytoplasm)

15405. YHR094C_Post_translation_PSTA_sec_RAC_complex
   YHR094C_peptide -> YHR094C_translocate_1  (cytoplasm)

15406. YHR094C_Post_translation_PSTA_sec_Ssa1_Ydj1_Snl1_complex
   H2O + ATP + YHR094C_translocate_1 -> H+ + phosphate + ADP + YHR094C_translocate_2  (cytoplasm)

15407. YHR094C_Post_translation_PSTA_sec_SEC61SEC63C_complex
   YHR094C_translocate_2 -> YHR094C_translocate_3  (cytoplasm)

15408. YHR094C_ERNG_NG_OSTC_complex ER N-glycosylation (YHR094C_ERNG_NG_sec_OSTC_complex)
   Glucose(3)Mannose(9)GlucoseNAc(2)-PP-dolichol + YHR094C -> dolichyl phosphate + YHR094C_G3M9  (endoplasmic reticulum)

15409. YHR094C_ERNG_FLI_NG_Cwh41p_complex ER Glycan trimming I (YHR094C_ERNG_FLI_NG_sec_Cwh41p_complex)
   H2O + YHR094C_G3M9 -> D-glucose + YHR094C_G2M9  (endoplasmic reticulum)

15410. YHR094C_ERNG_FLII_NG_Rot2p_complex ER Glycan trimming II (YHR094C_ERNG_FLII_NG_sec_Rot2p_complex)
   H2O + YHR094C_G2M9 -> D-glucose + YHR094C_G1M9  (endoplasmic reticulum)

15411. YHR094C_ERNG_FLIII_NG_Rot2p_complex ER Glycan trimming III (YHR094C_ERNG_FLIII_NG_sec_Rot2p_complex)
   H2O + YHR094C_G1M9 -> D-glucose + YHR094C_M9  (endoplasmic reticulum)

15412. YHR094C_ERNG_FLIV_NG_Mns1p_complex ER demanosylation I (YHR094C_ERNG_FLIV_NG_sec_Mns1p_complex)
   H2O + YHR094C_M9 -> D-mannose + YHR094C_M8  (endoplasmic reticulum)

15413. YHR094C_M8_COPII_TransM_ERGL1B_sec_Sec12p_Sar1p_Sec23p_Sec24p_Bet1p_Bos1p_complex Pre budding complex forming for soluble proteins (YHR094C_COPII_TransM_ERGL1B_sec_Sec12p_Sar1p_Sec23p_Sec24p_Bet1p_Bos1p_complex)
   H2O + GTP + YHR094C_M8 -> H+ + phosphate + GDP + YHR094C_M8_COP_coated  (endoplasmic reticulum)

15414. YHR094C M9 ERAD misfold sec Kar2p complex (YHR094C_misfold_ERAD_sec_Kar2p_complex)
   14 H2O + 14 ATP + YHR094C_M9 -> 14 H+ + 14 phosphate + 14 ADP + YHR094C_M9_misf  (endoplasmic reticulum)

15415. YHR094C M9 ERAD2B (YHR094C_ERAD2B)
   YHR094C_M9_misf -> YHR094C_M9_misf_G1  (endoplasmic reticulum)

15416. YHR094C_M9_ER demanosylation_s_ERAD3A_sec_Mns1p_complex (YHR094C_ERAD3A_sec_Mns1p_complex)
   H2O + YHR094C_M9_misf_G1 -> D-mannose + YHR094C_M9_misf_G2  (endoplasmic reticulum)

15417. YHR094C_M9_ERNG_FL_NG_Htm1p_Pdi1P complex ER demanosylation (YHR094C_ERAD4A_sec_Mnl1p_Pdi1p_complex)
   H2O + YHR094C_M9_misf_G2 -> D-mannose + YHR094C_M9_misf_G3  (endoplasmic reticulum)

15418. YHR094C M9 GPImisfoldII (YHR094C_ERAD5B)
   YHR094C_M9_misf_G3 -> YHR094C_M9_misf_G4  (endoplasmic reticulum)

15419. YHR094C_M9_Survaliancecplx formation of misfoled protein_Yos9p_Hrd3p_Hrd1p_Usa1p_Der1p (YHR094C_ERADL_sec_Cue1p_Ubc6p_Ubc7p_Yos9p_Hrd1p_Hrd3p_Der1p_Usa1p_complex)
   YHR094C_M9_misf_G4 -> YHR094C_M9_misf_G5  (endoplasmic reticulum)

15420. YHR094C M9 cycle accumulation (YHR094C_cycle_accumulation)
   YHR094C_M9_misf -> YHR094C_M9_misf2  (endoplasmic reticulum)

15421. YHR094C M9 cycle accumulation sec acc kar2p complex (YHR094C_cycle_accumulation_sec_acc_Kar2p_complex)
   140 H2O + 140 ATP + YHR094C_M9_misf2 -> 140 H+ + 140 phosphate + 140 ADP + YHR094C_M9_misfolding_acc  (endoplasmic reticulum)

15422. YHR096C_Post_translation_PSTA_sec_RAC_complex
   YHR096C_peptide -> YHR096C_translocate_1  (cytoplasm)

15423. YHR096C_Post_translation_PSTA_sec_Ssa1_Ydj1_Snl1_complex
   H2O + ATP + YHR096C_translocate_1 -> H+ + phosphate + ADP + YHR096C_translocate_2  (cytoplasm)

15424. YHR096C_Post_translation_PSTA_sec_SEC61SEC63C_complex
   YHR096C_translocate_2 -> YHR096C_translocate_3  (cytoplasm)

15425. YHR096C_ERNG_NG_OSTC_complex ER N-glycosylation (YHR096C_ERNG_NG_sec_OSTC_complex)
   2 Glucose(3)Mannose(9)GlucoseNAc(2)-PP-dolichol + YHR096C -> 2 dolichyl phosphate + YHR096C_G3M9  (endoplasmic reticulum)

15426. YHR096C_ERNG_FLI_NG_Cwh41p_complex ER Glycan trimming I (YHR096C_ERNG_FLI_NG_sec_Cwh41p_complex)
   2 H2O + YHR096C_G3M9 -> 2 D-glucose + YHR096C_G2M9  (endoplasmic reticulum)

15427. YHR096C_ERNG_FLII_NG_Rot2p_complex ER Glycan trimming II (YHR096C_ERNG_FLII_NG_sec_Rot2p_complex)
   2 H2O + YHR096C_G2M9 -> 2 D-glucose + YHR096C_G1M9  (endoplasmic reticulum)

15428. YHR096C_ERNG_FLIII_NG_Rot2p_complex ER Glycan trimming III (YHR096C_ERNG_FLIII_NG_sec_Rot2p_complex)
   2 H2O + YHR096C_G1M9 -> 2 D-glucose + YHR096C_M9  (endoplasmic reticulum)

15429. YHR096C_ERNG_FLIV_NG_Mns1p_complex ER demanosylation I (YHR096C_ERNG_FLIV_NG_sec_Mns1p_complex)
   2 H2O + YHR096C_M9 -> 2 D-mannose + YHR096C_M8  (endoplasmic reticulum)

15430. YHR096C_M8_COPII_TransM_ERGL1B_sec_Sec12p_Sar1p_Sec23p_Sec24p_Bet1p_Bos1p_complex Pre budding complex forming for soluble proteins (YHR096C_COPII_TransM_ERGL1B_sec_Sec12p_Sar1p_Sec23p_Sec24p_Bet1p_Bos1p_complex)
   H2O + GTP + YHR096C_M8 -> H+ + phosphate + GDP + YHR096C_M8_COP_coated  (endoplasmic reticulum)

15431. YHR096C M9 ERAD misfold sec Kar2p complex (YHR096C_misfold_ERAD_sec_Kar2p_complex)
   15 H2O + 15 ATP + YHR096C_M9 -> 15 H+ + 15 phosphate + 15 ADP + YHR096C_M9_misf  (endoplasmic reticulum)

15432. YHR096C M9 ERAD2B (YHR096C_ERAD2B)
   YHR096C_M9_misf -> YHR096C_M9_misf_G1  (endoplasmic reticulum)

15433. YHR096C_M9_ER demanosylation_s_ERAD3A_sec_Mns1p_complex (YHR096C_ERAD3A_sec_Mns1p_complex)
   2 H2O + YHR096C_M9_misf_G1 -> 2 D-mannose + YHR096C_M9_misf_G2  (endoplasmic reticulum)

15434. YHR096C_M9_ERNG_FL_NG_Htm1p_Pdi1P complex ER demanosylation (YHR096C_ERAD4A_sec_Mnl1p_Pdi1p_complex)
   2 H2O + YHR096C_M9_misf_G2 -> 2 D-mannose + YHR096C_M9_misf_G3  (endoplasmic reticulum)

15435. YHR096C M9 GPImisfoldII (YHR096C_ERAD5B)
   YHR096C_M9_misf_G3 -> YHR096C_M9_misf_G4  (endoplasmic reticulum)

15436. YHR096C_M9_Survaliancecplx formation of misfoled protein_Yos9p_Hrd3p_Hrd1p_Usa1p_Der1p (YHR096C_ERADL_sec_Cue1p_Ubc6p_Ubc7p_Yos9p_Hrd1p_Hrd3p_Der1p_Usa1p_complex)
   YHR096C_M9_misf_G4 -> YHR096C_M9_misf_G5  (endoplasmic reticulum)

15437. YHR096C M9 cycle accumulation (YHR096C_cycle_accumulation)
   YHR096C_M9_misf -> YHR096C_M9_misf2  (endoplasmic reticulum)

15438. YHR096C M9 cycle accumulation sec acc kar2p complex (YHR096C_cycle_accumulation_sec_acc_Kar2p_complex)
   150 H2O + 150 ATP + YHR096C_M9_misf2 -> 150 H+ + 150 phosphate + 150 ADP + YHR096C_M9_misfolding_acc  (endoplasmic reticulum)

15439. YHR104W folding into c (YHR104W_folding_c)
   YHR104W_peptide -> YHR104W_folding  (cytoplasm)

15440. YHR104W Misfolding (YHR104W_misfold_c)
   YHR104W_folding -> YHR104W_misfolding  (cytoplasm)

15441. YHR104W Misfolding (YHR104W_degradation_misfolding_c)
   YHR104W_misfolding -> YHR104W_subunit  (cytoplasm)

15442. r_YHR104W_subunit_degradation
   425 H2O + 425 ATP + YHR104W_subunit -> 425 H+ + 425 phosphate + 22 L-glutamate + 5 L-methionine + 17 L-alanine + 12 L-glutamine + 425 ADP + 19 L-aspartate + 22 L-glycine + 10 L-arginine + 13 L-asparagine + 18 L-serine + 6 L-cysteine + 11 L-histidine + 24 L-isoleucine + 15 L-proline + 16 L-threonine + 5 L-tryptophan + 12 L-tyrosine + 36 L-leucine + 29 L-lysine + 16 L-phenylalanine + 20 L-valine  (cytoplasm)

15443. YHR106W_Post_translation_PSTA_sec_RAC_complex
   YHR106W_peptide -> YHR106W_translocate_1  (cytoplasm)

15444. YHR106W_Post_translation_PSTA_sec_Ssa1_Ydj1_Snl1_complex
   H2O + ATP + YHR106W_translocate_1 -> H+ + phosphate + ADP + YHR106W_translocate_2  (cytoplasm)

15445. YHR106W_Post_translation_PSTA_sec_SEC61SEC63C_complex
   YHR106W_translocate_2 -> YHR106W_translocate_3  (cytoplasm)

15446. YHR109W folding into c (YHR109W_folding_c)
   YHR109W_peptide -> YHR109W_folding  (cytoplasm)

15447. YHR109W Misfolding (YHR109W_misfold_c)
   YHR109W_folding -> YHR109W_misfolding  (cytoplasm)

15448. YHR109W Misfolding (YHR109W_degradation_misfolding_c)
   YHR109W_misfolding -> YHR109W_subunit  (cytoplasm)

15449. r_YHR109W_subunit_degradation
   760 H2O + 760 ATP + YHR109W_subunit -> 760 H+ + 760 phosphate + 48 L-glutamate + 12 L-methionine + 25 L-alanine + 18 L-glutamine + 760 ADP + 44 L-aspartate + 12 L-glycine + 28 L-arginine + 30 L-asparagine + 48 L-serine + 8 L-cysteine + 13 L-histidine + 46 L-isoleucine + 29 L-proline + 38 L-threonine + 5 L-tryptophan + 23 L-tyrosine + 59 L-leucine + 33 L-lysine + 44 L-phenylalanine + 23 L-valine  (cytoplasm)

15450. YHR116W folding into c (YHR116W_folding_c)
   YHR116W_peptide -> YHR116W_folding  (cytoplasm)

15451. YHR116W Misfolding (YHR116W_misfold_c)
   YHR116W_folding -> YHR116W_misfolding  (cytoplasm)

15452. YHR116W Misfolding (YHR116W_degradation_misfolding_c)
   YHR116W_misfolding -> YHR116W_subunit  (cytoplasm)

15453. r_YHR116W_subunit_degradation
   196 H2O + 196 ATP + YHR116W_subunit -> 196 H+ + 196 phosphate + 8 L-glutamate + 4 L-methionine + 6 L-alanine + 9 L-glutamine + 196 ADP + 12 L-aspartate + 3 L-glycine + 10 L-arginine + 12 L-asparagine + 23 L-serine + 4 L-cysteine + L-isoleucine + 12 L-proline + 13 L-threonine + 2 L-tryptophan + 9 L-tyrosine + 5 L-leucine + 11 L-lysine + 4 L-phenylalanine + 4 L-valine  (cytoplasm)

15454. YHR123W_Post_translation_PSTA_sec_RAC_complex
   YHR123W_peptide -> YHR123W_translocate_1  (cytoplasm)

15455. YHR123W_Post_translation_PSTA_sec_Ssa1_Ydj1_Snl1_complex
   H2O + ATP + YHR123W_translocate_1 -> H+ + phosphate + ADP + YHR123W_translocate_2  (cytoplasm)

15456. YHR123W_Post_translation_PSTA_sec_SEC61SEC63C_complex
   YHR123W_translocate_2 -> YHR123W_translocate_3  (cytoplasm)

15457. YHR128W folding into c (YHR128W_folding_c)
   YHR128W_peptide -> YHR128W_folding  (cytoplasm)

15458. YHR128W Misfolding (YHR128W_misfold_c)
   YHR128W_folding -> YHR128W_misfolding  (cytoplasm)

15459. YHR128W Misfolding (YHR128W_degradation_misfolding_c)
   YHR128W_misfolding -> YHR128W_subunit  (cytoplasm)

15460. r_YHR128W_subunit_degradation
   280 H2O + 280 ATP + YHR128W_subunit -> 280 H+ + 280 phosphate + 19 L-glutamate + 6 L-methionine + 8 L-alanine + 6 L-glutamine + 280 ADP + 11 L-aspartate + 17 L-glycine + 15 L-arginine + 9 L-asparagine + 10 L-serine + 5 L-cysteine + 2 L-histidine + 18 L-isoleucine + 10 L-proline + 10 L-threonine + 10 L-tyrosine + 24 L-leucine + 12 L-lysine + 10 L-phenylalanine + 15 L-valine  (cytoplasm)

15461. YHR137W folding into c (YHR137W_folding_c)
   YHR137W_peptide -> YHR137W_folding  (cytoplasm)

15462. YHR137W Misfolding (YHR137W_misfold_c)
   YHR137W_folding -> YHR137W_misfolding  (cytoplasm)

15463. YHR137W Misfolding (YHR137W_degradation_misfolding_c)
   YHR137W_misfolding -> YHR137W_subunit  (cytoplasm)

15464. r_YHR137W_subunit_degradation
   666 H2O + 666 ATP + YHR137W_subunit -> 666 H+ + 666 phosphate + 29 L-glutamate + 18 L-methionine + 30 L-alanine + 18 L-glutamine + 666 ADP + 36 L-aspartate + 23 L-glycine + 22 L-arginine + 27 L-asparagine + 46 L-serine + 2 L-cysteine + 6 L-histidine + 34 L-isoleucine + 29 L-proline + 31 L-threonine + 8 L-tryptophan + 20 L-tyrosine + 47 L-leucine + 33 L-lysine + 32 L-phenylalanine + 23 L-valine  (cytoplasm)

15465. YHR144C folding into c (YHR144C_folding_c)
   YHR144C_peptide -> YHR144C_folding  (cytoplasm)

15466. YHR144C Misfolding (YHR144C_misfold_c)
   YHR144C_folding -> YHR144C_misfolding  (cytoplasm)

15467. YHR144C Misfolding (YHR144C_degradation_misfolding_c)
   YHR144C_misfolding -> YHR144C_subunit  (cytoplasm)

15468. r_YHR144C_subunit_degradation
   405 H2O + 405 ATP + YHR144C_subunit -> 405 H+ + 405 phosphate + 22 L-glutamate + 9 L-methionine + 15 L-alanine + 12 L-glutamine + 405 ADP + 16 L-aspartate + 15 L-glycine + 23 L-arginine + 17 L-asparagine + 19 L-serine + 14 L-cysteine + 9 L-histidine + 20 L-isoleucine + 10 L-proline + 20 L-threonine + L-tryptophan + 8 L-tyrosine + 32 L-leucine + 18 L-lysine + 13 L-phenylalanine + 20 L-valine  (cytoplasm)

15469. YHR163W folding into c (YHR163W_folding_c)
   YHR163W_peptide -> YHR163W_folding  (cytoplasm)